SRR22360816_bin.25 (ParkinsonLab/Chicken_microbiome): ethanol degradation I
Organism: an organism or community that the file does not name
17 reactions and 2 genes.

- NAD + Ethanol <=> H+ + NADH + Acetaldehyde in the cytosol. Ethanol:NAD+ oxidoreductase (EC 1.1.1.1), encoded by k141_96311_1762_683.
- NAD + Glycerol <=> H+ + NADH + D-Glyceraldehyde in the cytosol. Glycerol:NAD+ oxidoreductase (EC 1.1.1.1), encoded by k141_96311_1762_683.
- NAD + Retinol <=> H+ + NADH + Retinal in the cytosol. Retinol:NAD+ oxidoreductase (EC 1.1.1.1), encoded by k141_96311_1762_683.
- H+ + NADH + Propanal <=> NAD + Optal in the cytosol. Propane-1,3-diol:NAD+ 1-oxidoreductase (EC 1.1.1.202), encoded by k141_96311_1816_680.
- NAD + 2-phenylethanol <=> H+ + NADH + alpha-Tolualdehyde in the cytosol. Phenylethylalcohol:NAD+ oxidoreductase (EC 1.1.1.1), encoded by k141_96311_1762_683.
- NAD + Tyrosol <=> H+ + NADH + 4-Hydroxyphenylacetaldehyde in the cytosol. 4-Hydroxyphenylethanol:NAD+ oxidoreductase (EC 1.1.1.1), encoded by k141_96311_1762_683.
- NAD + 5beta-Cholestane-3alpha,7alpha,26-triol <=> H+ + NADH + 3alpha,7alpha-Dihydroxy-5beta-cholestan-26-al in the cytosol. rxn03282 (EC 1.1.1.1), encoded by k141_96311_1762_683.
- NAD + 3,4-Dihydroxyphenylethyleneglycol <=> H+ + NADH + 3,4-Dihydroxymandelaldehyde in the cytosol. 3,4-Dihydroxyphenylethyleneglycol:NAD+ oxidoreductase (EC 1.1.1.1), encoded by k141_96311_1762_683.
- NAD + Isoamyl alcohol <=> H+ + NADH + 3-Methylbutanal in the cytosol. 3-Methylbutanol:NAD(P) oxidoreductase (EC 1.1.1.1), encoded by k141_96311_1762_683.
- NAD + 1-Naphthalenemethanol <=> H+ + NADH + 1-Naphthaldehyde in the cytosol. 1-hydroxymethylnaphthalene:NAD+ oxidoreductase (EC 1.1.1.1), encoded by k141_96311_1762_683.
- NAD + (2-Naphthyl)methanol <=> H+ + NADH + 2-Naphthaldehyde in the cytosol. (2-naphthyl)methanol:NAD+ oxidoreductase (EC 1.1.1.1), encoded by k141_96311_1762_683.
- H+ + NADH + Chloral hydrate => H2O + NAD + Trichloroethanol in the cytosol. Trichloroethanol:NAD+ oxidoreductase (EC 1.1.1.1), encoded by k141_96311_1762_683.
- H+ + NADH + Aldophosphamide <=> NAD + Alcophosphamide in the cytosol. alcophosphamide:NAD+ oxidoreductase (EC 1.1.1.1), encoded by k141_96311_1762_683.
- NAD + 2-Phenyl-1,3-propanediol monocarbamate <=> H+ + NADH + 3-Carbamoyl-2-phenylpropionaldehyde in the cytosol. 2-phenyl-1,3-propanediol monocarbamate:NAD+ oxidoreductase (EC 1.1.1.1), encoded by k141_96311_1762_683.
- NAD + 4-Hydroxy-5-phenyltetrahydro-1,3-oxazin-2-one <=> H+ + NADH + 5-Phenyl-1,3-oxazinane-2,4-dione in the cytosol. 4-hydroxy-5-phenyltetrahydro-1,3-oxazin-2-one:NAD+ oxidoreductase (EC 1.1.1.1), encoded by k141_96311_1762_683.
- NAD + trans-3-Chloro-2-propene-1-ol <=> H+ + NADH + 3-Chloroallyl aldehyde in the cytosol. trans-3-Chloro-2-propene-1-ol:NAD+ oxidoreductase (EC 1.1.1.1), encoded by k141_96311_1762_683.
- NAD + cis-3-Chloro-2-propene-1-ol <=> H+ + NADH + cis-3-Chloroallyl aldehyde in the cytosol. cis-3-Chloro-2-propene-1-ol:NAD+ oxidoreductase (EC 1.1.1.1), encoded by k141_96311_1762_683.

Genes: k141_96311_1762_683, k141_96311_1816_680